leu_ana (SBRG/MetPath): Cysteine Metabolism
Organism: Escherichia coli str. K-12 substr. MG1655
13 reactions and 25 genes.

reaction | equation | compartment | EC | gene rule | PMID
AMPTASECG: Alanyl aminopeptidase (cys-gly) | Cys-Gly + H2O -> L-Cysteine + Glycine | cytosol | 3.4.11.1, 3.4.11.2, 3.4.11.23 | pepD [b0237] or pepN [b0932] or pepA [b4260] or pepB [b2523] | -
CYSDS: Cysteine Desulfhydrase | L-Cysteine + H2O -> Hydrogen sulfide + Ammonium + Pyruvate | cytosol | 4.4.1.1, 4.4.1.28, 4.4.1.8 | tnaA [b3708] or metC [b3008] | -
CYSS: Cysteine synthase | O-Acetyl-L-serine + Hydrogen sulfide -> Acetate + L-Cysteine + H+ | cytosol | 2.5.1.47, 2.5.1.65 | cysK [b2414] or cysM [b2421] | -
CYSDDS: D-cysteine desulfhydrase | D-Cysteine + H2O -> Hydrogen sulfide + Ammonium + Pyruvate | cytosol | 4.4.1.15 | dcyD [b1919] | -
CYSSADS: L-cysteine sulfinic acid desulfurase | 3-Sulfino-L-alanine + 2 H+ -> L-Alanine + Sulfur dioxide | cytosol | 4.1.1.12, 4.4.1.1 | csdA [b2810] | -
MCPST: 3-mercaptopyruvate sulfurtransferase | Hydrogen cyanide + Mercaptopyruvate -> H+ + Pyruvate + Thiocyanate | cytosol | 2.8.1.2 | sseA [b2521] | -
SADT2: Sulfate adenyltransferase | ATP + GTP + H2O + Sulfate -> Adenosine 5'-phosphosulfate + GDP + Phosphate + Diphosphate | cytosol | 2.7.7.4 | cysN [b2751] and cysD [b2752] | -
ADSK: Adenylyl-sulfate kinase | Adenosine 5'-phosphosulfate + ATP -> ADP + H+ + 3'-Phosphoadenylyl sulfate | cytosol | 2.7.1.25 | cysC [b2750] | -
PAPSR: Phosphoadenylyl-sulfate reductase (thioredoxin) | 3'-Phosphoadenylyl sulfate + Reduced thioredoxin -> 2 H+ + Adenosine 3',5'-bisphosphate + Sulfite + Oxidized thioredoxin | cytosol | 1.8.4.8 | (cysH [b2762] and trxC [b2582]) or (cysH [b2762] and trxA [b3781]) | -
BPNT: 3',5'-bisphosphate nucleotidase | H2O + Adenosine 3',5'-bisphosphate -> AMP + Phosphate | cytosol | 3.1.3.7, 3.1.3.97 | cysQ [b4214] | -
SULRi: Sulfite reductase (NADPH2) | 5 H+ + 3 Nicotinamide adenine dinucleotide phosphate - reduced + Sulfite -> 3 H2O + Hydrogen sulfide + 3 Nicotinamide adenine dinucleotide phosphate | cytosol | - | cysI [b2763] and cysJ [b2764] | -
PAPSR2: Phosphoadenylyl-sulfate reductase (glutaredoxin) | Glutaredoxin (reduced) + 3'-Phosphoadenylyl sulfate -> Glutaredoxin (oxidized) + 2 H+ + Adenosine 3',5'-bisphosphate + Sulfite | cytosol | 1.8.4.8 | (cysH [b2762] and grxA [b0849]) or (cysH [b2762] and grxB [b1064]) or (cysH [b2762] and grxD [b1654]) or (cysH [b2762] and grxC [b3610]) | -
SERAT: Serine O-acetyltransferase | Acetyl-CoA + L-Serine <-> O-Acetyl-L-serine + Coenzyme A | cytosol | 2.3.1.30 | cysE [b3607] | -

Genes: cysC, pepD, pepN, pepA, pepB, cysQ, dcyD, tnaA, metC, cysK, cysM, csdA, sseA, cysH, trxC, trxA, grxA, grxB, grxD, grxC, cysN, cysD, cysE, cysI, cysJ